Taurine and hypotaurine metabolism - Clostridium sp. MD294
KEGG pathway clod00430
Organism: Clostridium sp. MD294 (Prokaryotes > Bacteria > Clostridia > Clostridium)
Projected from a reference pathway through KEGG orthologs, so not all of it need apply to this organism.
Only part of this genome's gene assignments is listed here.
Class: Metabolism > Metabolism of other amino acids

[Phosphate acetyltransferase-acetate kinase pathway, acetyl-CoA => acetate (module M00579, complete in this genome)]
(1) Acetyl-CoA <=> Acetyl phosphate. Acetyl-CoA + Orthophosphate <=> CoA + Acetyl phosphate (R00230, EC 2.3.1.8). Catalysed by phosphate acetyltransferase: pta (C820_000100).
(2) Acetyl phosphate <=> Acetate. ATP + Acetate <=> ADP + Acetyl phosphate (R00315, EC 2.7.2.1). Catalysed by acetate kinase: ackA (C820_000099).

[Further reactions]
- Taurine => 5-L-Glutamyl-taurine. (5-L-Glutamyl)-peptide + Taurine <=> Peptide + 5-L-Glutamyl-taurine (R01687, EC 2.3.2.2). Catalysed by gamma-glutamyltranspeptidase / glutathione hydrolase: ywrD (C820_002047).

[Modules complete in this genome]
- Phosphate acetyltransferase-acetate kinase pathway, acetyl-CoA => acetate (M00579)
